One subsystem of 673548.0 (lanl/friendlyNets), a genome-scale metabolic model of Comamonas terrae: 35 reactions and 24 genes.
The model file names no subsystems; reactions are grouped by the subsystem or pathway that their identifiers have in BiGG, VMH, KEGG or MetaCyc, so a group may be only a fragment of its pathway.

- (R)-3-Hydroxyoctanoyl-[acyl-carrier protein] <=> (2E)-Octenoyl-[acp] + H2O in the cytosol. (3R)-3-Hydroxybutanoyl-[acyl-carrier-protein] hydro-lyase (EC 2.3.1.85, 2.3.1.86, 4.2.1.58), encoded by fabZ [WP_066480321.1] or fabA [WP_066475936.1].
- NADH + H+ + (2E)-Octenoyl-[acp] => NAD + Octanoyl-ACP in the cytosol. Octanoyl-[acyl-carrier protein]:malonyl-CoA C-acyltransferase(decarboxylating, oxoacyl- and enoyl-reducing) (EC 1.3.1.9, 2.3.1.86), encoded by fabI [WP_066470342.1].
- Octanoyl-ACP + Malonyl-acyl-carrierprotein- => CO2 + 3-oxodecanoyl-acp + ACP in the cytosol. Octanoyl-[acyl-carrier protein]:malonyl-[acyl-carrier-protein] C-acyltransferase (decarboxylating) (EC 2.3.1.179, 2.3.1.180, 2.3.1.41), encoded by fabB [WP_066475937.1] or WP_066477729.1 or fabF [WP_066472683.1].
- (R)-3-Hydroxydecanoyl-[acyl-carrier protein] + NADP <=> 3-oxodecanoyl-acp + NADPH + H+ in the cytosol. (3R)-3-Hydroxydecanoyl-[acyl-carrier-protein]:NADP+ oxidoreductase (EC 1.1.1.100, 2.3.1.85, 2.3.1.86), encoded by fabG [WP_066472691.1].
- hexadecanoyl-acp + CoA + H+ <=> Palmitoyl-CoA + ACP in the cytosol. [Acyl-carrier-protein] acetyltransferase, encoded by fabD [WP_066472695.1].
- H+ + Malonyl-CoA + ACP <=> CoA + Malonyl-acyl-carrierprotein- in the cytosol. Malonyl-CoA:[acyl-carrier-protein] S-malonyltransferase (EC 2.3.1.39, 2.3.1.85, 2.3.1.86), encoded by acpP [WP_003058049.1] or fabD [WP_066472695.1].
- Butyryl-ACP + Malonyl-acyl-carrierprotein- => 3-Oxohexanoyl-[acp] + CO2 + ACP in the cytosol. butyryl-[acyl-carrier protein]:malonyl-[acyl-carrier-protein] C-acyltransferase (decarboxylating) (EC 2.3.1.179, 2.3.1.180, 2.3.1.41), encoded by fabB [WP_066475937.1] or WP_066477729.1 or fabF [WP_066472683.1].
- D-3-Hydroxyhexanoyl-[acp] + NADP <=> NADPH + 3-Oxohexanoyl-[acp] in the cytosol. (3R)-3-Hydroxyhexanoyl-[acyl-carrier-protein]:NADP+ oxidoreductase (EC 1.1.1.100, 2.3.1.85, 2.3.1.86), encoded by fabG [WP_066472691.1].
- Acetyl-CoA + ACP <=> CoA + Acetyl-ACP in the cytosol. acetyl-CoA:[acyl-carrier-protein] S-acetyltransferase (EC 2.3.1.179, 2.3.1.180, 2.3.1.38), encoded by acpP [WP_003058049.1].
- Acetyl-ACP + Malonyl-acyl-carrierprotein- => CO2 + Acetoacetyl-ACP + ACP in the cytosol. Acyl-[acyl-carrier-protein]:malonyl-[acyl-carrier-protein] C-acyltransferase (decarboxylating) (EC 2.3.1.179, 2.3.1.180, 2.3.1.41), encoded by fabB [WP_066475937.1] or WP_066477729.1 or fabF [WP_066472683.1].
- NADP + (R)-3-Hydroxybutanoyl-[acyl-carrier protein] <=> NADPH + Acetoacetyl-ACP in the cytosol. (3R)-3-Hydroxybutanoyl-[acyl-carrier protein]:NADP+ oxidoreductase (EC 1.1.1.100, 2.3.1.85, 2.3.1.86), encoded by fabG [WP_066472691.1].
- Hexanoyl-ACP + H+ + Malonyl-acyl-carrierprotein- => 3-oxooctanoyl-acp + CO2 + ACP in the cytosol. hexanoyl-[acyl-carrier protein]:malonyl-[acyl-carrier-protein] C-acyltransferase (decarboxylating) (EC 2.3.1.179, 2.3.1.180, 2.3.1.41), encoded by fabB [WP_066475937.1] or WP_066477729.1 or fabF [WP_066472683.1].
- NADP + (R)-3-Hydroxyoctanoyl-[acyl-carrier protein] <=> NADPH + H+ + 3-oxooctanoyl-acp in the cytosol. (3R)-3-Hydroxyoctanoyl-[acyl-carrier-protein]:NADP+ oxidoreductase (EC 1.1.1.100, 2.3.1.85, 2.3.1.86), encoded by fabG [WP_066472691.1].
- Acetyl-CoA + Malonyl-acyl-carrierprotein- => Acetoacetyl-ACP + CoA + CO2 in the cytosol. FabH (EC 2.3.1.180), encoded by Cte04_RS04455 [WP_066472707.1].
- Decanoyl-ACP + Malonyl-acyl-carrierprotein- => 3-oxododecanoyl-acp + CO2 + ACP in the cytosol. Decanoyl-[acyl-carrier protein]:malonyl-[acyl-carrier-protein] C-acyltransferase (decarboxylating) (EC 2.3.1.179, 2.3.1.180, 2.3.1.41), encoded by fabB [WP_066475937.1] or WP_066477729.1 or fabF [WP_066472683.1].
- D-3-Hydroxydodecanoyl-[acp] + NADP <=> NADPH + 3-oxododecanoyl-acp in the cytosol. (3R)-3-Hydroxydodecanoyl-[acyl-carrier-protein]:NADP+ oxidoreductase (EC 1.1.1.100, 2.3.1.85, 2.3.1.86), encoded by fabG [WP_066472691.1].
- Dodecanoyl-ACP + Malonyl-acyl-carrierprotein- => 3-oxotetradecanoyl-acp + CO2 + ACP in the cytosol. dodecanoyl-[acyl-carrier-protein]:malonyl-[acyl-carrier-protein] C-acyltransferase (decarboxylating) (EC 2.3.1.179, 2.3.1.180, 2.3.1.41), encoded by fabB [WP_066475937.1] or WP_066477729.1 or fabF [WP_066472683.1].
- NADP + HMA <=> NADPH + 3-oxotetradecanoyl-acp in the cytosol. (3R)-3-Hydroxytetradecanoyl-[acyl-carrier-protein]:NADP+ oxidoreductase (EC 1.1.1.100, 2.3.1.85, 2.3.1.86), encoded by fabG [WP_066472691.1].
- Myristoyl-ACP + Malonyl-acyl-carrierprotein- => CO2 + 3-oxohexadecanoyl-acp + ACP in the cytosol. Tetradecanoyl-[acyl-carrier protein]:malonyl-[acyl-carrier-protein] C-acyltransferase (decarboxylating) (EC 2.3.1.179, 2.3.1.180, 2.3.1.41), encoded by fabB [WP_066475937.1] or WP_066477729.1 or fabF [WP_066472683.1].
- R-3-hydroxypalmitoyl-acyl-carrierprotein- + NADP <=> 3-oxohexadecanoyl-acp + NADPH in the cytosol. (3R)-3-Hydroxypalmitoyl-[acyl-carrier-protein]:NADP+ oxidoreductase (EC 1.1.1.100, 2.3.1.85, 2.3.1.86), encoded by fabG [WP_066472691.1].
- (R)-3-Hydroxybutanoyl-[acyl-carrier protein] <=> But-2-enoyl-[acyl-carrier protein] + H2O in the cytosol. (3R)-3-Hydroxybutanoyl-[acyl-carrier-protein] hydro-lyase (EC 4.2.1.58), encoded by fabZ [WP_066480321.1] or fabA [WP_066475936.1].
- NADH + 2 H+ + But-2-enoyl-[acyl-carrier protein] => NAD + Butyryl-ACP in the cytosol. Butyryl-[acyl-carrier protein]:malonyl-CoA C-acyltransferase(decarboxylating, oxoacyl- and enoyl-reducing) (EC 1.3.1.9, 2.3.1.86), encoded by fabI [WP_066470342.1].
- HMA <=> (2E)-Tetradecenoyl-[acp] + H2O in the cytosol. (3R)-3-Hydroxypalmitoyl-[acyl-carrier-protein] hydro-lyase (EC 2.3.1.85, 2.3.1.86, 4.2.1.59), encoded by fabA [WP_066475936.1].
- NADH + 2 H+ + (2E)-Tetradecenoyl-[acp] => NAD + Myristoyl-ACP in the cytosol. Tetradecanoyl-[acyl-carrier protein]:malonyl-CoA C-acyltransferase(decarboxylating, oxoacyl- and enoyl-reducing) (EC 1.3.1.9, 2.3.1.86), encoded by fabI [WP_066470342.1].
- D-3-Hydroxyhexanoyl-[acp] <=> (2E)-Hexenoyl-[acp] + H2O in the cytosol. (3R)-3-Hydroxybutanoyl-[acyl-carrier-protein] hydro-lyase (EC 2.3.1.85, 2.3.1.86, 4.2.1.58), encoded by fabZ [WP_066480321.1] or fabA [WP_066475936.1].
- NADH + H+ + (2E)-Hexenoyl-[acp] => NAD + Hexanoyl-ACP in the cytosol. Hexanoyl-[acyl-carrier protein]:malonyl-CoA C-acyltransferase(decarboxylating, oxoacyl- and enoyl-reducing) (EC 1.3.1.9, 2.3.1.86), encoded by fabI [WP_066470342.1].
- ATP + CoA + Palmitate => PPi + AMP + H+ + Palmitoyl-CoA in the cytosol. Palmitate:CoA ligase (AMP-forming) (EC 6.2.1.3), encoded by Cte04_RS14435 [WP_066479152.1] or Cte04_RS20155 [WP_066483335.1] or Cte04_RS09150 [WP_066475703.1] or Cte04_RS19390 [WP_066482914.1] or Cte04_RS09420 [WP_066475807.1] or Cte04_RS01480 [WP_066471796.1] or Cte04_RS17780 [WP_066481567.1] or WP_083526539.1 or Cte04_RS17695 [WP_066481474.1] or Cte04_RS17020 [WP_066480962.1] or Cte04_RS09770 [WP_066476220.1].
- D-3-Hydroxydodecanoyl-[acp] <=> H2O + (2E)-Dodecenoyl-[acp] in the cytosol. (3R)-3-Hydroxybutanoyl-[acyl-carrier-protein] hydro-lyase (EC 2.3.1.85, 2.3.1.86, 4.2.1.58), encoded by fabZ [WP_066480321.1] or fabA [WP_066475936.1].
- (2E)-Dodecenoyl-[acp] + NADH + 2 H+ => Dodecanoyl-ACP + NAD in the cytosol. Dodecanoyl-[acyl-carrier protein]:malonyl-CoA C-acyltransferase(decarboxylating, oxoacyl- and enoyl-reducing) (EC 1.3.1.9, 2.3.1.86), encoded by fabI [WP_066470342.1].
- ATP + Acetyl-CoA + H2CO3 => ADP + Phosphate + H+ + Malonyl-CoA in the cytosol. Acetyl-CoA:carbon-dioxide ligase (ADP-forming) (EC 6.4.1.2), encoded by accD [WP_066472595.1] or Cte04_RS09155 [WP_066475709.1] or Cte04_RS03380 [WP_066472051.1].
- R-3-hydroxypalmitoyl-acyl-carrierprotein- <=> H2O + (2E)-Hexadecenoyl-[acp] in the cytosol. (3R)-3-Hydroxypalmitoyl-[acyl-carrier-protein] hydro-lyase (EC 2.3.1.85, 2.3.1.86, 4.2.1.61), encoded by fabA [WP_066475936.1] or fabZ [WP_066480321.1].
- (2E)-Hexadecenoyl-[acp] + NADH + H+ => NAD + hexadecanoyl-acp in the cytosol. Hexadecanoyl-[acyl-carrier protein]:malonyl-CoA C-acyltransferase(decarboxylating, oxoacyl- and enoyl-reducing) (EC 1.3.1.9, 2.3.1.86), encoded by fabI [WP_066470342.1].
- (R)-3-Hydroxydecanoyl-[acyl-carrier protein] <=> H2O + H+ + (2E)-Decenoyl-[acp] in the cytosol. (3R)-3-Hydroxybutanoyl-[acyl-carrier-protein] hydro-lyase (EC 2.3.1.85, 2.3.1.86, 4.2.1.58), encoded by fabA [WP_066475936.1].
- (2E)-Decenoyl-[acp] + NADH + 2 H+ => NAD + Decanoyl-ACP in the cytosol. Decanoyl-[acyl-carrier protein]:malonyl-CoA C-acyltransferase(decarboxylating, oxoacyl- and enoyl-reducing) (EC 1.3.1.9, 2.3.1.86), encoded by fabI [WP_066470342.1].
- (2E)-Decenoyl-[acp] <=> cis-3-Decenoyl-[acyl-carrier protein] in the cytosol. decenoyl-[acyl-carrier-protein] delta2-trans-delta3-cis-isomerase (EC 5.3.3.14), encoded by fabA [WP_066475936.1] or fabA [WP_066475936.1].

Subsystem: Fatty acid biosynthesis